One subsystem of Path2Models BMID000000140727, a genome-scale metabolic model of Aminobacterium colombiense (strain DSM 12261 / ALA-1): 1 reaction and 4 genes.
The model assigns no subsystems; reactions are grouped by the KEGG pathway of their KEGG reaction, so a group may be only a fragment of its pathway. Arrows are two-way because the pipeline did not curate directions.

1. R08034, EC 1.12.7.2, 1.12.99.6, 1.2.7.1, 1.2.7.4, 1.2.99.2, 2.1.1.245
   2,4-Diamino-6-nitrotoluene <=> 2,4-Diamino-6-hydroxylaminotoluene  (intracellular)
   Genes: AMICO_RS06690 [Amico_1313] or AMICO_RS06695 [Amico_1314] or porA [Amico_1315] or AMICO_RS06705 [Amico_1316]
   KEGG R08034

Subsystem: Nitrotoluene degradation